Pyruvate metabolism in Achromobacter xylosoxidans
Subsystem of Achromobacter xylosoxidans GCA_001275845.1 (cristalzucsd/Achromobacter_xylosoxidans), a genome-scale metabolic model of Achromobacter xylosoxidans. It holds 10 reactions and 12 genes.
The model file names no subsystems; reactions are grouped by the subsystem or pathway that their identifiers have in BiGG, VMH, KEGG or MetaCyc, so a group may be only a fragment of its pathway.

- Acetate + ATP + CoA -> Acetyl-CoA + Diphosphate + AMP in the cytoplasm. Acetyl-CoA synthetase (EC 6.2.1.1), encoded by G_KOQ17710__46__1 [KOQ17710.1] or G_KOQ20434__46__1 [KOQ20434.1] or G_KOQ27042__46__1 [KOQ27042.1] or G_KOQ24602__46__1 [KOQ24602.1].
- NAD+ + CoA + Acetaldehyde <-> H+ + Acetyl-CoA + NADH in the cytoplasm. Acetaldehyde dehydrogenase (acetylating) (EC 1.2.1.10), encoded by G_KOQ19008__46__1 [KOQ19008.1].
- Acetyl-CoA + Phosphate <-> Acetyl phosphate + CoA in the cytoplasm. Phosphotransacetylase (EC 2.3.1.8), encoded by G_KOQ20808__46__1 [KOQ20808.1] or G_KOQ20808__46__1 [KOQ20808.1].
- Acetate + ATP <-> Acetyl phosphate + ADP in the cytoplasm. Acetate kinase (EC 2.7.2.15, 2.7.2.1), encoded by G_KOQ24954__46__1 [KOQ24954.1] or G_KOQ24954__46__1 [KOQ24954.1].
- 2 Flavodoxin semi oxidized + Pyruvate + CoA <-> 2 Flavodoxin reduced + H+ + Acetyl-CoA + CO2 in the cytoplasm. Pyruvate synthase, no gene assigned.
- NAD+ + Ethanol <-> H+ + NADH + Acetaldehyde in the cytoplasm. Alcohol dehydrogenase (ethanol) (EC 1.1.1.71, 1.1.1.1), encoded by G_KOQ19008__46__1 [KOQ19008.1] or G_KOQ30589__46__1 [KOQ30589.1] or G_KOQ28362__46__1 [KOQ28362.1].
- H+ + Oxaloacetate -> Pyruvate + CO2 in the cytoplasm. Oxaloacetate decarboxylase (EC 4.1.1.3, 1.1.1.38, 1.1.1.40), encoded by G_KOQ28708__46__1 [KOQ28708.1].
- Pyruvate + CoA -> Acetyl-CoA + Formate in the cytoplasm. Pyruvate formate lyase (EC 2.3.1.54), no gene assigned.
- H+ + Formate -> Hydrogen + CO2 in the cytoplasm. Formate-hydrogen lyase, encoded by G_KOQ17966__46__1 [KOQ17966.1]. Closed in the default model.
- NAD+ + D-Lactate <-> H+ + Pyruvate + NADH in the cytoplasm. D-lactate dehydrogenase (EC 1.1.1.28), encoded by G_KOQ24588__46__1 [KOQ24588.1].

Genes: G_KOQ19008__46__1, G_KOQ17710__46__1, G_KOQ20434__46__1, G_KOQ27042__46__1, G_KOQ24602__46__1, G_KOQ20808__46__1, G_KOQ24954__46__1, G_KOQ30589__46__1, G_KOQ28362__46__1, G_KOQ28708__46__1, G_KOQ17966__46__1, G_KOQ24588__46__1